BiGGr 562_29093: Reactions with no subsystem (part 1 of 5)
Organism: Escherichia coli (genome 562.29093)
580 reactions and 255 genes.

1. Glycogen synthase (ADPGlc) (__Ecoli_panGEMs__GLCS1)
   ADP alpha-D-glucoside(2-) → ADP(3-) + Glycogen + hydron  (cytosol)
   Genes: ALAOHMFO_02752

2. Glycogen phosphorylase (__Ecoli_panGEMs__GLCP)
   Glycogen + phosphate → D-glucopyranose 1-phosphate(2-)  (cytosol)
   Genes: ALAOHMFO_02751 or ALAOHMFO_02738

3. Maltodextrin phosphorylase (maltoheptaose) (__Ecoli_panGEMs__MLTP3)
   Maltoheptaose + phosphate ⇌ D-glucopyranose 1-phosphate(2-) + Maltohexaose  (cytosol)
   Genes: ALAOHMFO_02738

4. Maltodextrin phosphorylase (maltohexaose) (__Ecoli_panGEMs__MLTP2)
   Maltohexaose + phosphate ⇌ D-glucopyranose 1-phosphate(2-) + Maltopentaose  (cytosol)
   Genes: ALAOHMFO_02738

5. Maltodextrin glucosidase (maltopentaose) (__Ecoli_panGEMs__MLTG3)
   H2O + Maltopentaose → D-glucopyranose + Maltotetraose  (cytosol)
   Genes: ALAOHMFO_04359

6. Maltodextrin glucosidase (maltotetraose) (__Ecoli_panGEMs__MLTG2)
   H2O + Maltotetraose → D-glucopyranose + Maltotriose  (cytosol)
   Genes: ALAOHMFO_04359

7. Maltodextrin glucosidase (maltotriose) (__Ecoli_panGEMs__MLTG1)
   H2O + Maltotriose → D-glucopyranose + maltose  (cytosol)
   Genes: ALAOHMFO_04359

8. Amylomaltase (maltopentaose) (__Ecoli_panGEMs__AMALT3)
   maltose + Maltopentaose → D-glucopyranose + Maltohexaose  (cytosol)
   Genes: ALAOHMFO_02737

9. Maltodextrin glucosidase (maltohexaose) (__Ecoli_panGEMs__MLTG4)
   H2O + Maltohexaose → D-glucopyranose + Maltopentaose  (cytosol)
   Genes: ALAOHMFO_04359

10. Maltodextrin phosphorylase (maltopentaose) (__Ecoli_panGEMs__MLTP1)
   Maltopentaose + phosphate ⇌ D-glucopyranose 1-phosphate(2-) + Maltotetraose  (cytosol)
   Genes: ALAOHMFO_02738

11. Amylomaltase (maltotetraose) (__Ecoli_panGEMs__AMALT2)
   maltose + Maltotetraose → D-glucopyranose + Maltopentaose  (cytosol)
   Genes: ALAOHMFO_02737

12. Amylomaltase (maltohexaose) (__Ecoli_panGEMs__AMALT4)
   maltose + Maltohexaose → D-glucopyranose + Maltoheptaose  (cytosol)
   Genes: ALAOHMFO_02737

13. Maltodextrin glucosidase (maltoheptaose) (__Ecoli_panGEMs__MLTG5)
   H2O + Maltoheptaose → D-glucopyranose + Maltohexaose  (cytosol)
   Genes: ALAOHMFO_04359

14. Amylomaltase (maltotriose) (__Ecoli_panGEMs__AMALT1)
   maltose + Maltotriose → D-glucopyranose + Maltotetraose  (cytosol)
   Genes: ALAOHMFO_02737

15. 1,4-alpha-glucan branching enzyme (glycogen -> bglycogen) (__Ecoli_panGEMs__GLBRAN2)
   Glycogen → Branching glycogen  (cytosol)
   Genes: ALAOHMFO_02755

16. Glycogen phosphorylase (__Ecoli_panGEMs__GLCP2)
   Branching glycogen + phosphate → D-glucopyranose 1-phosphate(2-)  (cytosol)
   Genes: ALAOHMFO_02738 or ALAOHMFO_02751

17. 1,4-alpha-glucan branching enzyme (glycogen -> bglycogen) (__Ecoli_panGEMs__GLBRAN2:2)
   Branching glycogen → Glycogen  (cytosol)
   Genes: ALAOHMFO_02754

18. Biomass reaction (__Ecoli_panGEMs__BIOMASS_Ec_iML1515_WT_75p37M)
   0.000223 (6R)-10-formyltetrahydrofolate(2-) [cytosol] + 0.000223 2-demethylmenaquinol-8 [cytosol] + 2.5e-05 di-mu-sulfido-diiron(2+) [cytosol] + 0.000248 tetra-mu3-sulfido-tetrairon(2+) [cytosol] + 0.000223 5-Methyltetrahydrofolate [cytosol] + 0.000279 acetyl-CoA(4-) [cytosol] + 0.000223 cobamamide [cytosol] + 0.499149 L-alanine [cytosol] + 0.000223 (S)-S-adenosyl-L-methionine [cytosol] + 0.28742 L-argininium(1+) [cytosol] + 0.234232 L-asparagine [cytosol] + 0.234232 L-aspartate(1-) [cytosol] + 75.5522 ATP(4-) [cytosol] + 2e-06 biotinate [cytosol] + 0.004952 calcium(2+) [cytosol] + 0.000223 chorismate(2-) [cytosol] + 0.004952 chloride [cytosol] + 0.002944 Cardiolipin (tetrahexadecanoyl, n-C16:0) [periplasm] + 0.00229 Cardiolipin (tetrahexadec-9-enoyl, n-C16:1) [periplasm] + 0.00118 Cardiolipin (tetraoctadec-11-enoyl, n-C18:1) [periplasm] + 0.000168 coenzyme A(4-) [cytosol] + 2.4e-05 cobalt(2+) [cytosol] + 0.008151 Core oligosaccharide lipid A [extracellular space] + 0.129799 CTP(4-) [cytosol] + 0.000674 copper(2+) [cytosol] + 0.088988 L-cysteine zwitterion [cytosol] + 0.024805 dATP(4-) [cytosol] + 0.025612 dCTP(4-) [cytosol] + 0.025612 dGTP(4-) [cytosol] + 0.024805 dTTP(4-) [cytosol] + 0.000223 enterobactin [cytosol] + 0.000223 FAD [cytosol] + 0.006388 iron(2+) [cytosol] + 0.007428 iron(3+) [cytosol] + 0.255712 L-glutamine [cytosol] + 0.255712 L-glutamate(1-) [cytosol] + 0.595297 glycine [cytosol] + 0.154187 Glycogen [cytosol] + 0.000223 glutathionate(1-) [cytosol] + 0.209121 GTP(4-) [cytosol] + 70.0288 H2O [cytosol] + 0.000223 ferroheme o(2-) [cytosol] + 0.092056 L-histidine zwitterion [cytosol] + 0.282306 L-isoleucine zwitterion [cytosol] + 0.18569 potassium(1+) [cytosol] + 0.437778 L-leucine zwitterion [cytosol] + 3e-06 Lipoate (protein bound) [cytosol] + 0.333448 L-lysinium(1+) [cytosol] + 3.1e-05 malonyl-CoA(5-) [cytosol] + 0.149336 L-methionine [cytosol] + 0.008253 magnesium(2+) [cytosol] + 0.000223 (6R)-5,10-methylenetetrahydrofolate(2-) [cytosol] + 0.000658 manganese(2+) [cytosol] + 7e-06 molybdate [cytosol] + 7e-06 Molybdopterin cytosine dinucleotide [cytosol] + 7e-06 Molybdopterin guanine dinucleotide [cytosol] + 0.000223 menaquinol-8 [cytosol] + 0.001345 Two linked disacharide tripeptide murein units (uncrosslinked, middle of chain) [periplasm] + 0.000605 Two disacharide linked murein units, tripeptide crosslinked tetrapeptide (A2pm->D-ala) (middle of chain) [periplasm] + 0.005381 Two linked disacharide tetrapeptide murein units (uncrosslinked, middle of chain) [periplasm] + 0.005448 Two disacharide linked murein units, tetrapeptide corsslinked tetrapeptide (A2pm->D-ala) (middle of chain) [periplasm] + 0.000673 Three disacharide linked murein units (tetrapeptide crosslinked tetrapeptide (A2pm->D-ala) & tetrapeptide corsslinked tetrapeptide (A2pm->D-ala)) (middle of chain) [periplasm] + 0.001787 NAD(1-) [cytosol] + 4.5e-05 NADH(2-) [cytosol] + 0.000112 NADP(3-) [cytosol] + 0.000335 NADPH(4-) [cytosol] + 0.012379 ammonium [cytosol] + 0.000307 nickel(2+) [cytosol] + 0.044164 1,2-dihexadecanoyl-sn-glycero-3-phosphoethanolamine zwitterion [periplasm] + 0.03435 Phosphatidylethanolamine (dihexadec-9enoyl, n-C16:1) [periplasm] + 0.017704 Phosphatidylethanolamine (dioctadec-11-enoyl, n-C18:1) [periplasm] + 0.010599 Phosphatidylglycerol (dihexadecanoyl, n-C16:0) [periplasm] + 0.008244 Phosphatidylglycerol (dihexadec-9-enoyl, n-C16:1) [periplasm] + 0.004249 Phosphatidylglycerol (dioctadec-11-enoyl, n-C18:1) [periplasm] + 0.180021 L-phenylalanine zwitterion [cytosol] + 0.000223 ferroheme b(2-) [cytosol] + 0.214798 L-proline [cytosol] + 0.03327 1,4-butanediammonium [cytosol] + 0.000223 pyridoxal 5'-phosphate(2-) [cytosol] + 0.000223 ubiquinol-8 [cytosol] + 0.000223 riboflavin [cytosol] + 0.209684 L-serine [cytosol] + 0.000223 siroheme(8-) [cytosol] + 0.004126 sulfate [cytosol] + 0.006744 spermidine(3+) [cytosol] + 9.8e-05 succinyl-CoA(5-) [cytosol] + 0.000223 (6S)-5,6,7,8-tetrahydrofolate(2-) [cytosol] + 0.000223 thiamine(1+) diphosphate(3-) [cytosol] + 0.246506 L-threonine zwitterion [cytosol] + 0.055234 L-tryptophan zwitterion [cytosol] + 0.133993 L-tyrosine [cytosol] + 5.5e-05 ditrans,polycis-undecaprenyl diphosphate(3-) [cytosol] + 0.140101 UTP(4-) [cytosol] + 0.411184 L-valine zwitterion [cytosol] + 0.000324 zinc(2+) [cytosol] → 75.3772 ADP(3-) [cytosol] + 75.3772 hydron [cytosol] + 75.3732 phosphate [cytosol] + 0.749831 diphosphate(3-) [cytosol]

19. Ribonucleoside-diphosphate reductase (ADP) (__Ecoli_panGEMs__RNDR1)
   ADP(3-) + Reduced thioredoxin → dADP(3-) + H2O + Oxidized thioredoxin  (cytosol)
   Genes: (ALAOHMFO_01678 and ALAOHMFO_01223 and ALAOHMFO_01224) or (ALAOHMFO_03130 and ALAOHMFO_01223 and ALAOHMFO_01224)

20. Thioredoxin reductase (NADPH) (__Ecoli_panGEMs__TRDR)
   hydron + NADPH(4-) + Oxidized thioredoxin → NADP(3-) + Reduced thioredoxin  (cytosol)
   Genes: (ALAOHMFO_04906 and ALAOHMFO_03130) or (ALAOHMFO_01678 and ALAOHMFO_04906)

21. Ribonucleoside-diphosphate reductase (CDP) (__Ecoli_panGEMs__RNDR3)
   CDP(3-) + Reduced thioredoxin → dCDP(3-) + H2O + Oxidized thioredoxin  (cytosol)
   Genes: (ALAOHMFO_03130 and ALAOHMFO_01223 and ALAOHMFO_01224) or (ALAOHMFO_01678 and ALAOHMFO_01223 and ALAOHMFO_01224)

22. Ribonucleoside-diphosphate reductase (UDP) (__Ecoli_panGEMs__RNDR4)
   Reduced thioredoxin + UDP(3-) → dUDP(3-) + H2O + Oxidized thioredoxin  (cytosol)
   Genes: (ALAOHMFO_03130 and ALAOHMFO_01223 and ALAOHMFO_01224) or (ALAOHMFO_01223 and ALAOHMFO_01224 and ALAOHMFO_01678)

23. Phosphoadenylyl-sulfate reductase (thioredoxin) (__Ecoli_panGEMs__PAPSR)
   3'-phosphonato-5'-adenylyl sulfate(4-) + Reduced thioredoxin → 2 hydron + adenosine 3',5'-bismonophosphate(4-) + sulfite + Oxidized thioredoxin  (cytosol)
   Genes: (ALAOHMFO_01678 and ALAOHMFO_01898) or (ALAOHMFO_03130 and ALAOHMFO_01898)

24. FMN adenylyltransferase (__Ecoli_panGEMs__FMNAT)
   ATP(4-) + FMN + hydron → FAD + diphosphate(3-)  (cytosol)
   Genes: ALAOHMFO_03969

25. Glutamyl-tRNA reductase (__Ecoli_panGEMs__GLUTRR)
   L-Glutamyl-tRNA(Glu) + hydron + NADPH(4-) → (S)-4-amino-5-oxopentanoic acid + NADP(3-) + TRNA (Glu)  (cytosol)
   Genes: ALAOHMFO_00663

26. Glutamyl-tRNA synthetase (__Ecoli_panGEMs__GLUTRS)
   ATP(4-) + L-glutamate(1-) + TRNA (Glu) → adenosine 5'-monophosphate(2-) + L-Glutamyl-tRNA(Glu) + diphosphate(3-)  (cytosol)
   Genes: ALAOHMFO_01507

27. glutamate dehydrogenase (NADP) (GLUDy_1)
   L-glutamate(1-) + H2O + NADP(3-) ⇌ 2-oxoglutarate(2-) + hydron + NADPH(4-) + ammonium  (cytosol)
   Genes: ALAOHMFO_00035 or (ALAOHMFO_02549 and ALAOHMFO_02548)

28. Beta-ketoacyl-ACP synthase (__Ecoli_panGEMs__KAS14)
   Acetyl-ACP + hydron + Malonyl-[acyl-carrier protein] → Acyl carrier protein + Acetoacetyl-ACP + CO2  (cytosol)
   Genes: ALAOHMFO_01307 or ALAOHMFO_00837

29. Acyl-[acyl-carrier-protein] synthetase (n-C14:0) (__Ecoli_panGEMs__AACPS1)
   Acyl carrier protein + ATP(4-) + tetradecanoate → adenosine 5'-monophosphate(2-) + Myristoyl-ACP (n-C14:0ACP) + diphosphate(3-)  (cytosol)
   Genes: ALAOHMFO_00838 and ALAOHMFO_01972

30. Endotoxin Synthesis (myristoyl transferase) (__Ecoli_panGEMs__EDTXS2)
   KDO(2)-lipid IV(A) with laurate + Myristoyl-ACP (n-C14:0ACP) → Acyl carrier protein + (Kdo)2-lipid A(6-) (E. coli)  (cytosol)
   Genes: ALAOHMFO_05472

31. Malonyl-CoA-ACP transacylase (__Ecoli_panGEMs__MCOATA)
   Acyl carrier protein + malonyl-CoA(5-) ⇌ coenzyme A(4-) + Malonyl-[acyl-carrier protein]  (cytosol)
   Genes: ALAOHMFO_00838 and ALAOHMFO_00840

32. Malonyl-ACP decarboxylase (__Ecoli_panGEMs__MACPD)
   hydron + Malonyl-[acyl-carrier protein] → Acetyl-ACP + CO2  (cytosol)
   Genes: ALAOHMFO_01307

33. Acetyl-CoA ACP transacylase (__Ecoli_panGEMs__ACOATA)
   Acyl carrier protein + acetyl-CoA(4-) ⇌ Acetyl-ACP + coenzyme A(4-)  (cytosol)
   Genes: ALAOHMFO_00838 and ALAOHMFO_00841

34. Acyl-carrier protein synthase (__Ecoli_panGEMs__ACPS1)
   Apoprotein + coenzyme A(4-) → Acyl carrier protein + hydron + adenosine 3',5'-bismonophosphate(4-)  (cytosol)
   Genes: ALAOHMFO_01658 or ALAOHMFO_02796

35. Acyl-[acyl-carrier-protein] synthetase  (n-C14:1) (__Ecoli_panGEMs__AACPS2)
   Acyl carrier protein + ATP(4-) + myristoleate → adenosine 5'-monophosphate(2-) + diphosphate(3-) + Cis-tetradec-7-enoyl-[acyl-carrier protein] (n-C14:1)  (cytosol)
   Genes: ALAOHMFO_00838 and ALAOHMFO_01972

36. 3-oxoacyl-[acyl-carrier-protein] synthase (n-C16:1) (__Ecoli_panGEMs__3OAS161)
   hydron + Malonyl-[acyl-carrier protein] + Cis-tetradec-7-enoyl-[acyl-carrier protein] (n-C14:1) → 3-oxo-cis-palm-9-eoyl-[acyl-carrier protein] + Acyl carrier protein + CO2  (cytosol)
   Genes: ALAOHMFO_01307

37. 3-oxoacyl-[acyl-carrier-protein] reductase (n-C16:1) (__Ecoli_panGEMs__3OAR161)
   3-oxo-cis-palm-9-eoyl-[acyl-carrier protein] + hydron + NADPH(4-) → (R)-3-hydroxy-cis-palm-9-eoyl-[acyl-carrier protein] + NADP(3-)  (cytosol)
   Genes: ALAOHMFO_00839

38. 3-hydroxyacyl-[acyl-carrier-protein] dehydratase (n-C16:1) (__Ecoli_panGEMs__3HAD161)
   (R)-3-hydroxy-cis-palm-9-eoyl-[acyl-carrier protein] → H2O + Trans-3-cis-9-palmitoleoyl-[acyl-carrier protein]  (cytosol)
   Genes: ALAOHMFO_04972 or ALAOHMFO_04122

39. Enoyl-[acyl-carrier-protein] reductase (NADH) (n-C16:1) (__Ecoli_panGEMs__EAR161x)
   hydron + NADH(2-) + Trans-3-cis-9-palmitoleoyl-[acyl-carrier protein] → Cis-hexadec-9-enoyl-[acyl-carrier protein] (n-C16:1) + NAD(1-)  (cytosol)
   Genes: ALAOHMFO_00526

40. Endotoxin Synthesis (palmitoleoyl ACP) (__Ecoli_panGEMs__EDTXS3)
   Cis-hexadec-9-enoyl-[acyl-carrier protein] (n-C16:1) + (KDO)2-lipid IVA(6-) → Acyl carrier protein + KDO(2)-lipid IV(A) with palmitoleoyl  (cytosol)
   Genes: ALAOHMFO_01484

41. Acyl-[acyl-carrier-protein] synthetase  (n-C16:0) (__Ecoli_panGEMs__AACPS3)
   Acyl carrier protein + ATP(4-) + hexadecanoate → adenosine 5'-monophosphate(2-) + Palmitoyl-ACP (n-C16:0ACP) + diphosphate(3-)  (cytosol)
   Genes: ALAOHMFO_00838 and ALAOHMFO_01972

42. Glycerol-3-phosphate acyltransferase (C16:0) (__Ecoli_panGEMs__G3PAT160)
   sn-glycerol 3-phosphate(2-) + Palmitoyl-ACP (n-C16:0ACP) → 1-palmitoyl-sn-glycerol 3-phosphate(2-) + Acyl carrier protein  (cytosol)
   Genes: ALAOHMFO_00838 and ALAOHMFO_03416

43. 1-hexadecanoyl-sn-glycerol 3-phosphate O-acyltransferase (n-C16:0) (__Ecoli_panGEMs__AGPAT160)
   1-palmitoyl-sn-glycerol 3-phosphate(2-) + Palmitoyl-ACP (n-C16:0ACP) → Acyl carrier protein + 1,2-dihexadecanoyl-sn-glycerol-3-phosphate(2-)  (cytosol)
   Genes: ALAOHMFO_02262

44. Acyl-[acyl-carrier-protein] synthetase  (n-C16:1) (__Ecoli_panGEMs__AACPS4)
   Acyl carrier protein + ATP(4-) + palmitoleate → adenosine 5'-monophosphate(2-) + Cis-hexadec-9-enoyl-[acyl-carrier protein] (n-C16:1) + diphosphate(3-)  (cytosol)
   Genes: ALAOHMFO_01972 and ALAOHMFO_00838

45. 3-oxoacyl-[acyl-carrier-protein] synthase (n-C18:1) (__Ecoli_panGEMs__3OAS181)
   hydron + Cis-hexadec-9-enoyl-[acyl-carrier protein] (n-C16:1) + Malonyl-[acyl-carrier protein] → 3-oxo-cis-vacc-11-enoyl-[acyl-carrier protein] + Acyl carrier protein + CO2  (cytosol)
   Genes: ALAOHMFO_00837

46. 3-oxoacyl-[acyl-carrier-protein] reductase (n-C18:1) (__Ecoli_panGEMs__3OAR181)
   3-oxo-cis-vacc-11-enoyl-[acyl-carrier protein] + hydron + NADPH(4-) → (R)-3-hydroxy-cis-vacc-11-enoyl-[acyl-carrier protein] + NADP(3-)  (cytosol)
   Genes: ALAOHMFO_00839

47. 3-hydroxyacyl-[acyl-carrier-protein] dehydratase (n-C18:1) (__Ecoli_panGEMs__3HAD181)
   (R)-3-hydroxy-cis-vacc-11-enoyl-[acyl-carrier protein] → H2O + Trans-3-cis-11-vacceoyl-[acyl-carrier protein]  (cytosol)
   Genes: ALAOHMFO_04972 or ALAOHMFO_04122

48. Enoyl-[acyl-carrier-protein] reductase (NADH) (n-C18:1) (__Ecoli_panGEMs__EAR181x)
   hydron + NADH(2-) + Trans-3-cis-11-vacceoyl-[acyl-carrier protein] → NAD(1-) + Cis-octadec-11-enoyl-[acyl-carrier protein] (n-C18:1)  (cytosol)
   Genes: ALAOHMFO_00526

49. Glycerol-3-phosphate acyltransferase (C18:1) (__Ecoli_panGEMs__G3PAT181)
   sn-glycerol 3-phosphate(2-) + Cis-octadec-11-enoyl-[acyl-carrier protein] (n-C18:1) → 1-octadec-11-enoyl-sn-glycerol 3-phosphate + Acyl carrier protein  (cytosol)
   Genes: ALAOHMFO_00838 and ALAOHMFO_03416

50. 1-octadec-7-enoyl-sn-glycerol 3-phosphate O-acyltransferase (n-C18:1) (__Ecoli_panGEMs__AGPAT181)
   1-octadec-11-enoyl-sn-glycerol 3-phosphate + Cis-octadec-11-enoyl-[acyl-carrier protein] (n-C18:1) → Acyl carrier protein + 1,2-dioctadec-11-enoyl-sn-glycerol 3-phosphate  (cytosol)
   Genes: ALAOHMFO_02262

51. UDP-N-acetylglucosamine acyltransferase (__Ecoli_panGEMs__UAGAAT)
   (R)-3-Hydroxytetradecanoyl-[acyl-carrier protein] + UDP-N-acetyl-alpha-D-glucosamine(2-) ⇌ Acyl carrier protein + UDP-3-O-[(3R)-3-hydroxytetradecanoyl]-N-acetylglucosamine(2-)  (cytosol)
   Genes: ALAOHMFO_00838 and ALAOHMFO_04123

52. Acyl-[acyl-carrier-protein] synthetase  (n-C18:1) (__Ecoli_panGEMs__AACPS5)
   Acyl carrier protein + ATP(4-) + oleate → adenosine 5'-monophosphate(2-) + Cis-octadec-11-enoyl-[acyl-carrier protein] (n-C18:1) + diphosphate(3-)  (cytosol)
   Genes: ALAOHMFO_00838 and ALAOHMFO_01972

53. Acyl-(acyl carrier protein):phosphate acyltransferase (C18:1) (__Ecoli_panGEMs__ACPPAT181)
   hydron + Cis-octadec-11-enoyl-[acyl-carrier protein] (n-C18:1) + phosphate → Acyl carrier protein + Octadecanoyl-phosphate (n-C18:1)  (cytosol)
   Genes: ALAOHMFO_00838 and ALAOHMFO_00842

54. Acyl-[acyl-carrier-protein] synthetase  (n-C10:0) (__Ecoli_panGEMs__AACPS8)
   Acyl carrier protein + ATP(4-) + decanoate → adenosine 5'-monophosphate(2-) + Decanoyl-ACP (n-C10:0ACP) + diphosphate(3-)  (cytosol)
   Genes: ALAOHMFO_00838 and ALAOHMFO_01972

55. 3-oxoacyl-[acyl-carrier-protein] synthase (n-C12:0) (__Ecoli_panGEMs__3OAS120)
   Decanoyl-ACP (n-C10:0ACP) + hydron + Malonyl-[acyl-carrier protein] → 3-Oxododecanoyl-[acyl-carrier protein] + Acyl carrier protein + CO2  (cytosol)
   Genes: ALAOHMFO_00837 or ALAOHMFO_01307

56. 3-oxoacyl-[acyl-carrier-protein] reductase (n-C12:0) (__Ecoli_panGEMs__3OAR120)
   3-Oxododecanoyl-[acyl-carrier protein] + hydron + NADPH(4-) ⇌ (R)-3-Hydroxydodecanoyl-[acyl-carrier protein] + NADP(3-)  (cytosol)
   Genes: ALAOHMFO_00839

57. 3-hydroxyacyl-[acyl-carrier-protein] dehydratase (n-C12:0) (__Ecoli_panGEMs__3HAD120)
   (R)-3-Hydroxydodecanoyl-[acyl-carrier protein] → H2O + Trans-Dodec-2-enoyl-[acyl-carrier protein]  (cytosol)
   Genes: ALAOHMFO_04122 or ALAOHMFO_04972

58. Enoyl-[acyl-carrier-protein] reductase (NADPH) (n-C12:0) (__Ecoli_panGEMs__EAR120y)
   hydron + NADPH(4-) + Trans-Dodec-2-enoyl-[acyl-carrier protein] → Dodecanoyl-ACP (n-C12:0ACP) + NADP(3-)  (cytosol)
   Genes: ALAOHMFO_00526

59. Endotoxin Synthesis (lauroyl transferase) (__Ecoli_panGEMs__EDTXS1)
   Dodecanoyl-ACP (n-C12:0ACP) + (KDO)2-lipid IVA(6-) → Acyl carrier protein + KDO(2)-lipid IV(A) with laurate  (cytosol)
   Genes: ALAOHMFO_00877

60. Acyl-[acyl-carrier-protein] synthetase  (n-C8:0) (__Ecoli_panGEMs__AACPS9)
   Acyl carrier protein + ATP(4-) + octanoate → adenosine 5'-monophosphate(2-) + Octanoyl-ACP (n-C8:0ACP) + diphosphate(3-)  (cytosol)
   Genes: ALAOHMFO_00838 and ALAOHMFO_01972

61. 3-oxoacyl-[acyl-carrier-protein] synthase (n-C10:0) (__Ecoli_panGEMs__3OAS100)
   hydron + Malonyl-[acyl-carrier protein] + Octanoyl-ACP (n-C8:0ACP) → 3-Oxodecanoyl-[acyl-carrier protein] + Acyl carrier protein + CO2  (cytosol)
   Genes: ALAOHMFO_01307 or ALAOHMFO_00837

62. 3-oxoacyl-[acyl-carrier-protein] reductase (n-C10:0) (__Ecoli_panGEMs__3OAR100)
   3-Oxodecanoyl-[acyl-carrier protein] + hydron + NADPH(4-) ⇌ (R)-3-Hydroxydecanoyl-[acyl-carrier protein] + NADP(3-)  (cytosol)
   Genes: ALAOHMFO_00839

63. 3-hydroxyacyl-[acyl-carrier-protein] dehydratase (n-C10:0) (__Ecoli_panGEMs__3HAD100)
   (R)-3-Hydroxydecanoyl-[acyl-carrier protein] → H2O + Trans-Dec-2-enoyl-[acyl-carrier protein]  (cytosol)
   Genes: ALAOHMFO_04972 or ALAOHMFO_04122

64. Trans-2-decenoyl-ACP isomerase (__Ecoli_panGEMs__T2DECAI)
   Trans-Dec-2-enoyl-[acyl-carrier protein] ⇌ Cis-dec-3-enoyl-[acyl-carrier protein] (n-C10:1)  (cytosol)
   Genes: ALAOHMFO_04972

65. 3-oxoacyl-[acyl-carrier-protein] synthase (n-C12:1) (__Ecoli_panGEMs__3OAS121)
   Cis-dec-3-enoyl-[acyl-carrier protein] (n-C10:1) + hydron + Malonyl-[acyl-carrier protein] → 3-oxo-cis-dodec-5-enoyl-[acyl-carrier protein] + Acyl carrier protein + CO2  (cytosol)
   Genes: ALAOHMFO_01307

66. 3-oxoacyl-[acyl-carrier-protein] reductase (n-C12:1) (__Ecoli_panGEMs__3OAR121)
   3-oxo-cis-dodec-5-enoyl-[acyl-carrier protein] + hydron + NADPH(4-) → (R)-3-hydroxy-cis-dodec-5-enoyl-[acyl-carrier protein] + NADP(3-)  (cytosol)
   Genes: ALAOHMFO_00839

67. 3-hydroxyacyl-[acyl-carrier-protein] dehydratase (n-C12:1) (__Ecoli_panGEMs__3HAD121)
   (R)-3-hydroxy-cis-dodec-5-enoyl-[acyl-carrier protein] → H2O + Trans-3-cis-5-dodecenoyl-[acyl-carrier protein]  (cytosol)
   Genes: ALAOHMFO_04972 or ALAOHMFO_04122

68. Enoyl-[acyl-carrier-protein] reductase (NADPH) (n-C12:1) (__Ecoli_panGEMs__EAR121y)
   hydron + NADPH(4-) + Trans-3-cis-5-dodecenoyl-[acyl-carrier protein] → Cis-dodec-5-enoyl-[acyl-carrier protein] (n-C12:1) + NADP(3-)  (cytosol)
   Genes: ALAOHMFO_00526

69. 3-oxoacyl-[acyl-carrier-protein] synthase (n-C14:1) (__Ecoli_panGEMs__3OAS141)
   Cis-dodec-5-enoyl-[acyl-carrier protein] (n-C12:1) + hydron + Malonyl-[acyl-carrier protein] → 3-oxo-cis-myristol-7-eoyl-[acyl-carrier protein] + Acyl carrier protein + CO2  (cytosol)
   Genes: ALAOHMFO_01307

70. 3-oxoacyl-[acyl-carrier-protein] reductase (n-C14:1) (__Ecoli_panGEMs__3OAR141)
   3-oxo-cis-myristol-7-eoyl-[acyl-carrier protein] + hydron + NADPH(4-) → (R)-3-hydroxy-cis-myristol-7-eoyl-[acyl-carrier protein] + NADP(3-)  (cytosol)
   Genes: ALAOHMFO_00839

71. 3-hydroxyacyl-[acyl-carrier-protein] dehydratase (n-C14:1) (__Ecoli_panGEMs__3HAD141)
   (R)-3-hydroxy-cis-myristol-7-eoyl-[acyl-carrier protein] → H2O + Trans-3-cis-7-myristoleoyl-[acyl-carrier protein]  (cytosol)
   Genes: ALAOHMFO_04972 or ALAOHMFO_04122

72. Enoyl-[acyl-carrier-protein] reductase (NADPH) (n-C14:1) (__Ecoli_panGEMs__EAR141y)
   hydron + NADPH(4-) + Trans-3-cis-7-myristoleoyl-[acyl-carrier protein] → NADP(3-) + Cis-tetradec-7-enoyl-[acyl-carrier protein] (n-C14:1)  (cytosol)
   Genes: ALAOHMFO_00526

73. Glycerol-3-phosphate acyltransferase (C14:1) (__Ecoli_panGEMs__G3PAT141)
   sn-glycerol 3-phosphate(2-) + Cis-tetradec-7-enoyl-[acyl-carrier protein] (n-C14:1) → 1-tetradec-7-enoyl-sn-glycerol 3-phosphate + Acyl carrier protein  (cytosol)
   Genes: ALAOHMFO_00838 and ALAOHMFO_03416

74. 1-tetradec-7-enoyl-sn-glycerol 3-phosphate O-acyltransferase (n-C14:1) (__Ecoli_panGEMs__AGPAT141)
   1-tetradec-7-enoyl-sn-glycerol 3-phosphate + Cis-tetradec-7-enoyl-[acyl-carrier protein] (n-C14:1) → Acyl carrier protein + 1,2-ditetradec-7-enoyl-sn-glycerol 3-phosphate  (cytosol)
   Genes: ALAOHMFO_02262

75. Acyl-[acyl-carrier-protein] synthetase  (n-C18:0) (__Ecoli_panGEMs__AACPS6)
   Acyl carrier protein + ATP(4-) + octadecanoate → adenosine 5'-monophosphate(2-) + Octadecanoyl-ACP (n-C18:0ACP) + diphosphate(3-)  (cytosol)
   Genes: ALAOHMFO_00838 and ALAOHMFO_01972

76. Glycerol-3-phosphate acyltransferase (C18:0) (__Ecoli_panGEMs__G3PAT180)
   sn-glycerol 3-phosphate(2-) + Octadecanoyl-ACP (n-C18:0ACP) → 1-stearoyl-sn-glycero-3-phosphate(2-) + Acyl carrier protein  (cytosol)
   Genes: ALAOHMFO_00838 and ALAOHMFO_03416

77. 1-octadecanoyl-sn-glycerol 3-phosphate O-acyltransferase (n-C18:0) (__Ecoli_panGEMs__AGPAT180)
   1-stearoyl-sn-glycero-3-phosphate(2-) + Octadecanoyl-ACP (n-C18:0ACP) → Acyl carrier protein + 1,2-dioctadecanoyl-sn-glycerol 3-phosphate  (cytosol)
   Genes: ALAOHMFO_02262

78. Acyl-[acyl-carrier-protein] synthetase  (n-C12:0) (__Ecoli_panGEMs__AACPS7)
   Acyl carrier protein + ATP(4-) + dodecanoate → adenosine 5'-monophosphate(2-) + Dodecanoyl-ACP (n-C12:0ACP) + diphosphate(3-)  (cytosol)
   Genes: ALAOHMFO_00838 and ALAOHMFO_01972

79. 1-tetradecanoyl-sn-glycerol 3-phosphate O-acyltransferase (n-C12:0) (__Ecoli_panGEMs__AGPAT120)
   1-lauroyl-sn-glycerol 3-phosphate(2-) + Dodecanoyl-ACP (n-C12:0ACP) → Acyl carrier protein + 1,2-didodecanoyl-sn-glycerol 3-phosphate  (cytosol)
   Genes: ALAOHMFO_02262

80. Phosphatidate phosphatase (n-C12:0) (__Ecoli_panGEMs__PAPA120)
   H2O + 1,2-didodecanoyl-sn-glycerol 3-phosphate → 1,2-dilauroyl-sn-glycerol + phosphate  (cytosol)
   Genes: ALAOHMFO_00537

81. Diacylglycerol kinase (n-C12:0) (__Ecoli_panGEMs__DAGK120)
   1,2-dilauroyl-sn-glycerol + ATP(4-) → ADP(3-) + hydron + 1,2-didodecanoyl-sn-glycerol 3-phosphate  (cytosol)
   Genes: ALAOHMFO_02388

82. CDP-diacylglycerol synthetase (n-C12:0) (__Ecoli_panGEMs__DASYN120)
   CTP(4-) + hydron + 1,2-didodecanoyl-sn-glycerol 3-phosphate → CDP-1,2-didodecanoylglycerol + diphosphate(3-)  (cytosol)
   Genes: ALAOHMFO_00380

83. Phosphatidylglycerol synthase (n-C12:0) (__Ecoli_panGEMs__PGSA120)
   CDP-1,2-didodecanoylglycerol + sn-glycerol 3-phosphate(2-) → cytidine 5'-monophosphate(2-) + hydron + Phosphatidylglycerophosphate (didodecanoyl, n-C12:0)  (cytosol)
   Genes: ALAOHMFO_05370

84. Phosphatidylglycerol phosphate phosphatase (n-C14:0) (__Ecoli_panGEMs__PGPP120)
   H2O + Phosphatidylglycerophosphate (didodecanoyl, n-C12:0) → Phosphatidylglycerol (didodecanoyl, n-C12:0) + phosphate  (cytosol)
   Genes: ALAOHMFO_04374 or ALAOHMFO_00537

85. Lysophospholipase L2 (acyltransferase, 2-acyl-glycerophosphoglycerol, n-C12:0) (__Ecoli_panGEMs__LPLIPAL2ATG120)
   2-Acyl-sn-glycero-3-phosphoglycerol (n-C12:0) + Phosphatidylglycerol (didodecanoyl, n-C12:0) → Acyl phosphatidylglycerol (n-C12:0) + sn-glycero-3-phosphoglycerol(1-)  (cytosol)
   Genes: ALAOHMFO_03182

86. Lysophospholipase L2 (acyltransferase, 2-acyl-glycerophosphoethanolamine, n-C12:0) (__Ecoli_panGEMs__LPLIPAL2ATE120)
   2-Acyl-sn-glycero-3-phosphoethanolamine (n-C12:0) + Phosphatidylglycerol (didodecanoyl, n-C12:0) → Acyl phosphatidylglycerol (n-C12:0) + glycerophosphatidylethanolamine  (cytosol)
   Genes: ALAOHMFO_03182

87. FAD reductase (__Ecoli_panGEMs__FADRx)
   FAD + hydron + NADH(2-) → FADH2(2-) + NAD(1-)  (cytosol)
   Genes: ALAOHMFO_03202

88. Fe(III) reduction (__Ecoli_panGEMs__FE3Ri)
   FADH2(2-) + 2 iron(3+) → FAD + 2 iron(2+) + 2 hydron  (cytosol)
   Genes: ALAOHMFO_03202

89. Sirohydrochlorin ferrochelatase (__Ecoli_panGEMs__SHCHF)
   iron(2+) + Sirohydrochlorin → 3 hydron + siroheme(8-)  (cytosol)
   Genes: ALAOHMFO_02690

90. FMN reductase (__Ecoli_panGEMs__FMNRx2)
   FMN + hydron + NADPH(4-) → FMNH2(2-) + NADP(3-)  (cytosol)
   Genes: ALAOHMFO_03202 or ALAOHMFO_04955 or (ALAOHMFO_01900 and ALAOHMFO_01899)

91. FMNH2-dependent monooxygenase (__Ecoli_panGEMs__FDMO)
   FMNH2(2-) + isethionate + dioxygen → FMN + (Z)-1,2-ethenediol + H2O + hydron + sulfite  (cytosol)
   Genes: ALAOHMFO_04953

92. Acid phosphatase (FMN) (__Ecoli_panGEMs__ACP1_FMN)
   FMN + H2O → phosphate + riboflavin  (cytosol)
   Genes: ALAOHMFO_03168 or ALAOHMFO_04405 or ALAOHMFO_04862

93. Riboflavin kinase (__Ecoli_panGEMs__RBFK)
   ATP(4-) + riboflavin → ADP(3-) + FMN + hydron  (cytosol)
   Genes: ALAOHMFO_03969

94. FMN reductase (__Ecoli_panGEMs__FMNRx)
   FMN + hydron + NADH(2-) → FMNH2(2-) + NAD(1-)  (cytosol)
   Genes: ALAOHMFO_04955 or ALAOHMFO_03202

95. FMNH2-dependent monooxygenase (ethanesulfonate) (__Ecoli_panGEMs__FDMO3)
   ethanesulfonate + FMNH2(2-) + dioxygen → acetaldehyde + FMN + H2O + hydron + sulfite  (cytosol)
   Genes: ALAOHMFO_04953

96. 5,10-methylenetetrahydrofolate reductase (NADH) (__Ecoli_panGEMs__MTHFR2)
   2 hydron + (6R)-5,10-methylenetetrahydrofolate(2-) + NADH(2-) → 5-Methyltetrahydrofolate + NAD(1-)  (cytosol)
   Genes: ALAOHMFO_03312

97. Methionine synthase (__Ecoli_panGEMs__METS)
   5-Methyltetrahydrofolate + L-homocysteine zwitterion → hydron + L-methionine + (6S)-5,6,7,8-tetrahydrofolate(2-)  (cytosol)
   Genes: ALAOHMFO_03393 or ALAOHMFO_03186

98. Beta-ketoacyl-ACP synthase (2) (__Ecoli_panGEMs__KAS15)
   acetyl-CoA(4-) + hydron + Malonyl-[acyl-carrier protein] → Acetoacetyl-ACP + CO2 + coenzyme A(4-)  (cytosol)
   Genes: ALAOHMFO_00841

99. 3-oxoacyl-[acyl-carrier-protein] reductase (n-C4:0) (__Ecoli_panGEMs__3OAR40)
   Acetoacetyl-ACP + hydron + NADPH(4-) ⇌ (3R)-3-Hydroxyacyl-[acyl-carrier protein] + NADP(3-)  (cytosol)
   Genes: ALAOHMFO_00839

100. 3-hydroxyacyl-[acyl-carrier-protein] dehydratase (n-C4:0) (__Ecoli_panGEMs__3HAD40)
   (3R)-3-Hydroxyacyl-[acyl-carrier protein] → But-2-enoyl-[acyl-carrier protein] + H2O  (cytosol)
   Genes: ALAOHMFO_04972 or ALAOHMFO_04122

101. Enoyl-[acyl-carrier-protein] reductase (NADPH) (n-C4:0) (__Ecoli_panGEMs__EAR40y)
   But-2-enoyl-[acyl-carrier protein] + hydron + NADPH(4-) → Butyryl-ACP (n-C4:0ACP) + NADP(3-)  (cytosol)
   Genes: ALAOHMFO_00526

102. 3-oxoacyl-[acyl-carrier-protein] synthase (n-C6:0) (__Ecoli_panGEMs__3OAS60)
   Butyryl-ACP (n-C4:0ACP) + hydron + Malonyl-[acyl-carrier protein] → 3-Oxohexanoyl-[acyl-carrier protein] + Acyl carrier protein + CO2  (cytosol)
   Genes: ALAOHMFO_00837 or ALAOHMFO_01307

103. 3-oxoacyl-[acyl-carrier-protein] reductase (n-C6:0) (__Ecoli_panGEMs__3OAR60)
   3-Oxohexanoyl-[acyl-carrier protein] + hydron + NADPH(4-) ⇌ (R)-3-Hydroxyhexanoyl-[acyl-carrier protein] + NADP(3-)  (cytosol)
   Genes: ALAOHMFO_00839

104. 3-hydroxyacyl-[acyl-carrier-protein] dehydratase (n-C6:0) (__Ecoli_panGEMs__3HAD60)
   (R)-3-Hydroxyhexanoyl-[acyl-carrier protein] → H2O + Trans-Hex-2-enoyl-[acyl-carrier protein]  (cytosol)
   Genes: ALAOHMFO_04972 or ALAOHMFO_04122

105. Enoyl-[acyl-carrier-protein] reductase (NADPH) (n-C6:0) (__Ecoli_panGEMs__EAR60y)
   hydron + NADPH(4-) + Trans-Hex-2-enoyl-[acyl-carrier protein] → Hexanoyl-ACP (n-C6:0ACP) + NADP(3-)  (cytosol)
   Genes: ALAOHMFO_00526

106. 3-oxoacyl-[acyl-carrier-protein] synthase (n-C8:0) (__Ecoli_panGEMs__3OAS80)
   hydron + Hexanoyl-ACP (n-C6:0ACP) + Malonyl-[acyl-carrier protein] → 3-Oxooctanoyl-[acyl-carrier protein] + Acyl carrier protein + CO2  (cytosol)
   Genes: ALAOHMFO_01307 or ALAOHMFO_00837

107. 3-oxoacyl-[acyl-carrier-protein] reductase (n-C8:0) (__Ecoli_panGEMs__3OAR80)
   3-Oxooctanoyl-[acyl-carrier protein] + hydron + NADPH(4-) ⇌ (R)-3-Hydroxyoctanoyl-[acyl-carrier protein] + NADP(3-)  (cytosol)
   Genes: ALAOHMFO_00839

108. 3-hydroxyacyl-[acyl-carrier-protein] dehydratase (n-C8:0) (__Ecoli_panGEMs__3HAD80)
   (R)-3-Hydroxyoctanoyl-[acyl-carrier protein] → H2O + Trans-Oct-2-enoyl-[acyl-carrier protein]  (cytosol)
   Genes: ALAOHMFO_04972 or ALAOHMFO_04122

109. Enoyl-[acyl-carrier-protein] reductase (NADPH) (n-C8:0) (__Ecoli_panGEMs__EAR80y)
   hydron + NADPH(4-) + Trans-Oct-2-enoyl-[acyl-carrier protein] → NADP(3-) + Octanoyl-ACP (n-C8:0ACP)  (cytosol)
   Genes: ALAOHMFO_00526

110. Fatty-acyl-ACP hydrolase (__Ecoli_panGEMs__FA80ACPHi)
   H2O + Octanoyl-ACP (n-C8:0ACP) → Acyl carrier protein + hydron + octanoate  (cytosol)
   Genes: ALAOHMFO_04360

111. CDP-diacylglycerol synthetase (n-C16:1) (__Ecoli_panGEMs__DASYN161)
   CTP(4-) + hydron + 1,2-dihexadec-9-enoyl-sn-glycerol 3-phosphate → CDP-1,2-dihexadec-9-enoylglycerol + diphosphate(3-)  (cytosol)
   Genes: ALAOHMFO_04117

112. CDP-Diacylglycerol pyrophostatase (n-C16:1) (__Ecoli_panGEMs__CDAPPA161)
   CDP-1,2-dihexadec-9-enoylglycerol + H2O → cytidine 5'-monophosphate(2-) + 2 hydron + 1,2-dihexadec-9-enoyl-sn-glycerol 3-phosphate  (cytosol)
   Genes: ALAOHMFO_03284

113. Phosphatidate phosphatase (n-C16:1) (__Ecoli_panGEMs__PAPA161)
   H2O + 1,2-dihexadec-9-enoyl-sn-glycerol 3-phosphate → 1,2-di-palmitoleoyl-2-sn-glycerol + phosphate  (cytosol)
   Genes: ALAOHMFO_00537

114. Diacylglycerol kinase (n-C16:1) (__Ecoli_panGEMs__DAGK161)
   1,2-di-palmitoleoyl-2-sn-glycerol + ATP(4-) → ADP(3-) + hydron + 1,2-dihexadec-9-enoyl-sn-glycerol 3-phosphate  (cytosol)
   Genes: ALAOHMFO_03417

115. Ribonucleoside-diphosphate reductase (ADP) (glutaredoxin) (__Ecoli_panGEMs__RNDR1b)
   ADP(3-) + Glutaredoxin (reduced) → dADP(3-) + Glutaredoxin (oxidized) + H2O  (cytosol)
   Genes: (ALAOHMFO_01801 and ALAOHMFO_01802 and ALAOHMFO_00867) or (ALAOHMFO_01801 and ALAOHMFO_01802 and ALAOHMFO_02955) or (ALAOHMFO_04867 and ALAOHMFO_01801 and ALAOHMFO_01802) or (ALAOHMFO_01801 and ALAOHMFO_01802 and ALAOHMFO_00148)